One subsystem of AGORA2 Enterococcus faecalis UAA904, a genome-scale metabolic model of Enterococcus faecalis UAA904, version 2.01: 6 reactions and 7 genes.

1. Alanine glyoxylate aminotransferase (irreversible), EC 2.6.1.44
   L-alanine + glyoxylate -> Glycine + Pyruvate  (cytosol)
   Genes: SCM_RS15700 and SCM_RS15700

2. Alanine Racemase, EC 5.1.1.1
   L-alanine <-> D-alanine  (cytosol)
   Genes: 1157373.3.635.peg

3. D-alanine--D-alanine ligase (EC 6.3.2.4)
   2 D-alanine + ATP -> ADP + D-Alanyl-D-alanine + proton + hydrogenphosphate  (cytosol)

4. Argininosuccinate Lyase, EC 4.3.2.1
   N(omega)-(L-Arginino)succinate <-> L-arginine + Fumarate  (cytosol)
   Genes: 1157373.3.1956_25.peg

5. L-Asparagine Amidohydrolase / Cyanoamino Acid Metabolism / Nitrogen Metabolism Ec:3.5.1.1 Ec:3.5.1.38
   L-asparagine + Water -> L-aspartate + Ammonium  (cytosol)
   Genes: 1157373.3.1133_15.peg

6. Aspartate Transaminase, EC 2.6.1.1
   2-Oxoglutarate + L-aspartate <-> L-glutamate + Oxaloacetate  (cytosol)
   Genes: 1157373.3.169.peg or 1157373.3.1966.peg or 1157373.3.675.peg

Genes: SCM_RS15700, 1157373.3.635.peg, 1157373.3.1956_25.peg, 1157373.3.169.peg, 1157373.3.1966.peg, 1157373.3.675.peg, 1157373.3.1133_15.peg

Subsystem: Alanine and aspartate metabolism